Pathway: C5-Branched dibasic acid metabolism - Thermotoga maritima Tma200
KEGG pathway tmx00660
Organism: Thermotoga maritima Tma200 (Prokaryotes > Bacteria > Thermotogota > Thermotoga)
Genes are placed on KEGG's reference pathway by orthology. The organism may not use every step.
Class: Metabolism > Carbohydrate metabolism

## Isoleucine biosynthesis, pyruvate => 2-oxobutanoate (module M00535, partly present)
1. Pyruvate => (R)-2-Methylmalate. Reaction R07399. No gene is listed for this step.
2. (R)-2-Methylmalate <=> 2-Methylmaleate. (R)-2-Methylmalate <=> 2-Methylmaleate + H2O (R03896, EC 4.2.1.35). Catalysed by 3-isopropylmalate/(R)-2-methylmalate dehydratase large subunit: THMC_0298, THMC_0567; 3-isopropylmalate/(R)-2-methylmalate dehydratase small subunit: THMC_0299, THMC_0568.
3. 2-Methylmaleate <=> D-erythro-3-Methylmalate. 2-Methylmaleate + H2O <=> D-erythro-3-Methylmalate (R03898, EC 4.2.1.35). Catalysed by 3-isopropylmalate/(R)-2-methylmalate dehydratase large subunit: THMC_0298, THMC_0567; 3-isopropylmalate/(R)-2-methylmalate dehydratase small subunit: THMC_0299, THMC_0568.
4. D-erythro-3-Methylmalate <=> 2-Oxobutanoate. 2-Oxobutanoate + CO2 + NADH + H+ <=> D-erythro-3-Methylmalate + NAD+ (R00994, EC 1.1.1.85). Catalysed by 3-isopropylmalate dehydrogenase: THMC_0569.

## Further reactions
- Pyruvate => (S)-2-Acetolactate. (S)-2-Acetolactate + CO2 <=> 2 Pyruvate (R00226, EC 2.2.1.6). Catalysed by acetolactate synthase I/II/III large subunit: THMC_0561; acetolactate synthase I/III small subunit: THMC_0562.
